A KEGG organism pathway
Organism: Agrobacterium pusense IRBG74 (Prokaryotes > Bacteria > Alphaproteobacteria > Agrobacterium)
Genes are placed on KEGG's reference pathway by orthology. The organism may not use every step.
Only part of this genome's gene assignments is listed here.

Reactions
- Chorismate <=> Isochorismate (R01717, EC 5.4.4.2). Catalysed by isochorismate synthase: entC (BN877_II0347).
- Isochorismate => (2S,3S)-2,3-Dihydro-2,3-dihydroxybenzoate. Isochorismate + H2O <=> (2S,3S)-2,3-Dihydro-2,3-dihydroxybenzoate + Pyruvate (R03037, EC 3.3.2.1). Catalysed by bifunctional isochorismate lyase / aryl carrier protein: entB (BN877_II0349).
- (2S,3S)-2,3-Dihydro-2,3-dihydroxybenzoate => 2,3-Dihydroxybenzoate. (2S,3S)-2,3-Dihydro-2,3-dihydroxybenzoate + NAD+ <=> 2,3-Dihydroxybenzoate + NADH + H+ (R01505, EC 1.3.1.28). Catalysed by 2,3-dihydro-2,3-dihydroxybenzoate dehydrogenase: entA (BN877_II0350).
- 2,3-Dihydroxybenzoate => Enterochelin. 6 ATP + 3 2,3-Dihydroxybenzoate + 3 L-Serine <=> Enterochelin + 6 AMP + 6 Diphosphate (R07644, EC 6.3.2.14). Catalysed by bifunctional isochorismate lyase / aryl carrier protein: entB; enterobactin synthetase component D / holo-[acyl-carrier protein] synthase: BN877_II0351; 2,3-dihydroxybenzoate---[aryl-carrier protein] ligase: entE (BN877_II0348); L-serine---[L-seryl-carrier protein] ligase: BN877_II0345.

Name of this pathway: Biosynthesis of siderophore group nonribosomal peptides - Agrobacterium pusense IRBG74
KEGG pathway rir01053
Class: Metabolism > Metabolism of terpenoids and polyketides
